output_orthofinder_from_CFT073 (PaulineGHG/aucomana): gluconeogenesis III
Organism: an organism or community that the file does not name
9 reactions and 14 genes.

1. Enolase (2PGADEHYDRAT-RXN)
   2-phospho-D-glycerate <=> H2O + phosphoenolpyruvate  (cytosol)
   Genes: SF2794

2. Fructose-bisphosphate aldolase class II (F16ALDOLASE-RXN)
   β-D-fructose 1,6-bisphosphate <=> glycerone phosphate + D-glyceraldehyde 3-phosphate  (cytosol)
   Genes: (SF2910) or (SF2159)

3. Triosephosphate isomerase (TRIOSEPISOMERIZATION-RXN)
   D-glyceraldehyde 3-phosphate <=> glycerone phosphate  (cytosol)
   Genes: SF3997

4. Glyceraldehyde 3-phosphate dehydrogenase A (GAPOXNPHOSPHN-RXN)
   D-glyceraldehyde 3-phosphate + phosphate + NAD+ <=> H+ + 3-phospho-D-glyceroyl phosphate + NADH  (cytosol)
   Genes: (SF1795) or (SF1444)

5. Phosphoglycerate kinase (PHOSGLYPHOS-RXN)
   3-phospho-D-glycerate + ATP <=> 3-phospho-D-glyceroyl phosphate + ADP  (cytosol)
   Genes: SF2911

6. Fructose-1,6-bisphosphatase (F16BDEPHOS-RXN)
   β-D-fructose 1,6-bisphosphate + H2O => phosphate + β-D-fructofuranose 6-phosphate  (cytosol)
   Genes: SF4258

7. Glucose-6-phosphate isomerase (PGLUCISOM-RXN)
   D-glucopyranose 6-phosphate <=> β-D-fructofuranose 6-phosphate  (cytosol)
   Genes: SF4180

8. NAD-dependent malic enzyme (MALATE-DEH-RXN)
   (S)-malate + NAD+ <=> oxaloacetate + NADH + H+  (cytosol)
   Genes: (SF3276) or (SF1746)

9. Probable phosphoglycerate mutase 2 (RXN-15513)
   2-phospho-D-glycerate <=> 3-phospho-D-glycerate  (cytosol)
   Genes: (SF3651) or (SF4427) or (SF0549)